Skeletal Muscle ['T1(81461)'] (ACabbia/tissueModels-distance): Sphingolipid metabolism
Organism: an organism or community that the file does not name
30 reactions and 32 genes.
The model file names no subsystems; reactions are grouped by the subsystem or pathway that their identifiers have in BiGG, VMH, KEGG or MetaCyc, so a group may be only a fragment of its pathway.

reaction | equation | compartment | EC | gene rule | PMID
Beta-1,4 N-acetylgalactosaminyltransferase | beta-D-galactosyl-(1->4)-beta-D-glucosyl-(1<->1)-N-acylsphingosine + UDP-N-acetyl-D-galactosamine(2-) => GA2 + proton + UDP(3-) | Golgi apparatus | - | HGNC:4117 | -
Beta-1,3-galactosyltransferase 4 | GA2 + UDP-D-galactose(2-) => gibberellin A1(1-) + proton + UDP(3-) | Golgi apparatus | - | HGNC:919 | -
CMP-N-acetylneuraminate-beta-galactosamide-alpha-2,3-sialyltransferase, Golgi apparatus | CMP-N-acetyl-beta-neuraminate(2-) + gibberellin A1(1-) => CMP(2-) + alpha-Neu5Ac-(2->3)-beta-D-Gal-(1->3)-beta-D-GalNAc-(1->4)-beta-D-Gal-(1->4)-beta-D-Glc-(1<->1')-Cer | Golgi apparatus | - | HGNC:10863 | -
Alpha-N-acetylgalactosaminide alpha-2,6-sialyltransferase 3 | CMP-N-acetyl-beta-neuraminate(2-) + alpha-Neu5Ac-(2->3)-beta-D-Gal-(1->3)-beta-D-GalNAc-(1->4)-beta-D-Gal-(1->4)-beta-D-Glc-(1<->1')-Cer => CMP(2-) + alpha-N-acetylneuraminosyl-(2->3)-beta-D-galactosyl-(1->3)-N-acetyl-beta-D-galactosaminyl-(1->4)-[alpha-N-acetylneuraminosyl-(2->3)]-beta-D-galactosyl-(1->4)-beta-D-glucosyl-(1<->1')-N-acylsphingosine | Golgi apparatus | - | HGNC:19342 or HGNC:19343 or HGNC:23364 | -
Beta-galactoside alpha-2,3-sialyltransferase | CMP-N-acetyl-beta-neuraminate(2-) + alpha-N-acetylneuraminosyl-(2->3)-beta-D-galactosyl-(1->3)-N-acetyl-beta-D-galactosaminyl-(1->4)-[alpha-N-acetylneuraminosyl-(2->3)]-beta-D-galactosyl-(1->4)-beta-D-glucosyl-(1<->1')-N-acylsphingosine => CMP(2-) + alpha-Neu5Ac-(2->8)-alpha-Neu5Ac-(2->3)-beta-Gal-(1->3)-beta-GalNAc-(1->4)-[alpha-Neu5Ac-(2->3)]-beta-Gal-(1->4)-beta-Glc-(1<->1')-Cer | Golgi apparatus | - | HGNC:17827 | -
Glucosylceramidase | D-glucosyl-N-acylsphingosine + water => N-acylsphingosine + D-glucopyranose | cytoplasm | - | HGNC:4177 | -
Ceramide kinase | ATP(4-) + N-acylsphingosine => ADP(3-) + N-acylsphingosine 1-phosphate(2-) + proton | cytoplasm | - | HGNC:19256 | -
galactosidase, alpha | Digalactosylceramide + water => D-galactose + N-acyl-beta-D-galactosylsphingosine | lysosome | - | HGNC:4296 | -
Galactocerebrosidase | N-acyl-beta-D-galactosylsphingosine + water => N-acylsphingosine + D-galactose | lysosome | - | HGNC:4115 | -
N-acylsphingosine amidohydrolase | N-acylsphingosine + water => fatty acid anion + sphingosine(1+) | lysosome | - | HGNC:735 | -
Beta-galactosidase | beta-D-galactosyl-(1->4)-beta-D-glucosyl-(1<->1)-N-acylsphingosine + water => D-galactose + D-glucosyl-N-acylsphingosine | lysosome | - | (HGNC:4122 and HGNC:4298 and HGNC:7758 and HGNC:9251) or (HGNC:4298 and HGNC:9251) | -
Glucosylceramidase | D-glucosyl-N-acylsphingosine + water => N-acylsphingosine + D-glucopyranose | lysosome | - | HGNC:4177 | -
serine C-palmitoyltransferase | proton + palmitoyl-CoA(4-) + L-serine => 3-dehydrosphinganinium(1+) + carbon dioxide + coenzyme A(4-) | cytoplasm | 2.3.1.50 | HGNC:11277 and HGNC:11278 and HGNC:16253 | -
3-Dehydrosphinganine reductase | 3-dehydrosphinganinium(1+) + proton + NADPH(4-) => NADP(3-) + sphinganine(1+) | cytoplasm | 1.1.1.102 | HGNC:4021 | -
dihydroceramide desaturase | dihydroceramide + NADP(3-) => N-acylsphingosine + proton + NADPH(4-) | cytoplasm | - | HGNC:13709 or HGNC:13709 or HGNC:20113 | -
hexadecanal:NADP+ delta2-oxidoreductase EC:1.3.1.27 | Hexadecenal + proton + NADPH(4-) => hexadecanal + NADP(3-) | cytoplasm | - | - | -
dihydrosphingosine N-acyltransferase | fatty acyl-CoA + sphinganine(1+) => coenzyme A(4-) + dihydroceramide + 5 proton | cytoplasm | - | - | -
dihydroceramide desaturase | dihydroceramide + FAD => N-acylsphingosine + FADH2(2-) | cytoplasm | - | HGNC:13709 or HGNC:13709 or HGNC:20113 | -
sphingolipid long chain base kinase (sphinganine) | ATP(4-) + sphinganine(1+) => ADP(3-) + proton + sphinganine 1-phosphate(1-) | cytoplasm | 2.7.1.91 | HGNC:11240 or HGNC:18859 | -
3-sn-phosphatidate phosphohydrolase Sphingolipid metabolism EC:3.1.3.4 | water + sphinganine 1-phosphate(1-) => hydrogenphosphate + sphinganine(1+) | cytoplasm | - | HGNC:17720 or HGNC:19953 or HGNC:9228 or HGNC:9229 or HGNC:9230 | -
Sphingosine-1-phosphate lyase | water + sphingosine 1-phosphate(1-) => O-phosphonatoethanaminium(1-) + proton + palmitate | endoplasmic reticulum | - | HGNC:10817 | -
Lactosylceramide alpha-2,3-sialyltransferase, Golgi apparatus | CMP-N-acetyl-beta-neuraminate(2-) + beta-D-galactosyl-(1->4)-beta-D-glucosyl-(1<->1)-N-acylsphingosine => CMP(2-) + alpha-N-acetylneuraminosyl-(2->3)-beta-D-galactosyl-(1->4)-beta-D-glucosyl-(1<->1')-N-acylsphingosine(1-) + proton | Golgi apparatus | - | HGNC:10872 | -
Beta-1,4 N-acetylgalactosaminyltransferase | alpha-N-acetylneuraminosyl-(2->3)-beta-D-galactosyl-(1->4)-beta-D-glucosyl-(1<->1')-N-acylsphingosine(1-) + UDP-N-acetyl-D-galactosamine(2-) => beta-D-GalNAc-(1->4)-[alpha-Neu5Ac-(2->3)]-beta-D-Gal-(1->4)-beta-D-Glc-(1<->1')-Cer(1-) + proton + UDP(3-) | Golgi apparatus | - | HGNC:4117 | -
Beta-1,3-galactosyltransferase 4 | beta-D-GalNAc-(1->4)-[alpha-Neu5Ac-(2->3)]-beta-D-Gal-(1->4)-beta-D-Glc-(1<->1')-Cer(1-) + UDP-D-galactose(2-) => alpha-N-acetylneuraminosyl-(2->3)-[beta-D-galactosyl-(1->3)-N-acetyl-beta-D-galactosaminyl-(1->4)]-beta-D-galactosyl-(1->4)-beta-D-glucosyl-(1<->1')--N-acylsphingosine + UDP(3-) | Golgi apparatus | - | HGNC:919 | -
CMP-N-acetylneuraminate-beta-galactosamide-alpha-2,3-sialyltransferase, Golgi apparatus | CMP-N-acetyl-beta-neuraminate(2-) + alpha-N-acetylneuraminosyl-(2->3)-[beta-D-galactosyl-(1->3)-N-acetyl-beta-D-galactosaminyl-(1->4)]-beta-D-galactosyl-(1->4)-beta-D-glucosyl-(1<->1')--N-acylsphingosine => CMP(2-) + alpha-N-acetylneuraminosyl-(2->3)-beta-D-galactosyl-(1->3)-N-acetyl-beta-D-galactosaminyl-(1->4)-[alpha-N-acetylneuraminosyl-(2->3)]-beta-D-galactosyl-(1->4)-beta-D-glucosyl-(1<->1')-N-acylsphingosine | Golgi apparatus | - | HGNC:10863 | -
sphingosine kinase 2 | ATP(4-) + sphingosine(1+) => ADP(3-) + proton + sphingosine 1-phosphate(1-) | cytoplasm | 2.7.1.91 | HGNC:11240 or HGNC:18859 | -
sphinganine-1-phosphate palmitaldehyde-lyase Sphingolipid metabolism EC:4.1.2.27 | sphingosine 1-phosphate(1-) => Hexadecenal + O-phosphonatoethanaminium(1-) | cytoplasm | - | HGNC:10817 | -
Ceramide glucosyltransferase | N-acylsphingosine + UDP-D-glucose(2-) => D-glucosyl-N-acylsphingosine + proton + UDP(3-) | endoplasmic reticulum | - | HGNC:12524 | -
S-Adenosyl-L-methionine:methylethanolamine phosphate N-methyltransferase Glycerophospholipid metabolism EC:2.1.1.103 | N-methylethanolaminium phosphate(1-) + S-adenosyl-L-methionine <=> N,N-dimethylethanolamine phosphate + S-adenosyl-L-homocysteine + 2 proton | cytoplasm | 2.1.1.103 | - | -
S-Adenosyl-L-methionine:phosphodimethylethanolamine N-methyltransferase Glycerophospholipid metabolism EC:2.1.1.103 | N,N-dimethylethanolamine phosphate + S-adenosyl-L-methionine <=> S-adenosyl-L-homocysteine + choline phosphate(1-) | cytoplasm | 2.1.1.103 | - | -

Genes: HGNC:4021, HGNC:735, HGNC:919, HGNC:19256, HGNC:13709, HGNC:20113, HGNC:4115, HGNC:4117, HGNC:4177, HGNC:4296, HGNC:4122, HGNC:4298, HGNC:7758, HGNC:9251, HGNC:11277, HGNC:11278, HGNC:16253, HGNC:10817, HGNC:10872, HGNC:11240, HGNC:18859, HGNC:10863, HGNC:19342, HGNC:19343, HGNC:23364, HGNC:17827, HGNC:12524, HGNC:17720, HGNC:19953, HGNC:9228, HGNC:9229, HGNC:9230